A KEGG organism pathway
Organism: Candidatus Filomicrobium marinum W (Prokaryotes > Bacteria > Alphaproteobacteria > Filomicrobium)
Genes are placed on KEGG's reference pathway by orthology. The organism may not use every step.

[Reaction sequence 1]
(1) IMP => Xanthosine 5'-phosphate. IMP + NAD+ + H2O <=> Xanthosine 5'-phosphate + NADH + H+ (R01130, EC 1.1.1.205). Catalysed by IMP dehydrogenase: guaB (BN1229_v1_4063).
(2) Xanthosine 5'-phosphate => GMP. ATP + Xanthosine 5'-phosphate + Ammonia <=> AMP + Diphosphate + GMP (R01230, EC 6.3.5.2). Catalysed by GMP synthase (glutamine-hydrolysing): guaA (BN1229_v1_4069). Alternatively: ATP + Xanthosine 5'-phosphate + L-Glutamine + H2O <=> AMP + Diphosphate + GMP + L-Glutamate (R01231, EC 6.3.5.2). Catalysed by GMP synthase (glutamine-hydrolysing): guaA.
(3) GMP <=> GDP. ATP + GMP <=> ADP + GDP (R00332, EC 2.7.4.8). Catalysed by guanylate kinase: gmk (BN1229_v1_2775).
(4) GDP <=> GTP. ATP + GDP <=> ADP + GTP (R00330, EC 2.7.4.6). Catalysed by nucleoside-diphosphate kinase: ndk (BN1229_v1_3928).

[Reaction sequence 2]
(1) UMP <=> UDP. ATP + UMP <=> ADP + UDP (R00158, EC 2.7.4.22). Catalysed by uridylate kinase: pyrH (BN1229_v1_2979).
(2) UDP <=> UTP. ATP + UDP <=> ADP + UTP (R00156, EC 2.7.4.6). Catalysed by nucleoside-diphosphate kinase: ndk.
(3) UTP => CTP. ATP + UTP + Ammonia <=> ADP + Orthophosphate + CTP (R00571, EC 6.3.4.2). Catalysed by CTP synthase: pyrG (BN1229_v1_2950). Alternatively: ATP + UTP + L-Glutamine + H2O <=> ADP + Orthophosphate + CTP + L-Glutamate (R00573, EC 6.3.4.2). Catalysed by CTP synthase: pyrG.
(4) CTP <=> CDP. ATP + CDP <=> ADP + CTP (R00570, EC 2.7.4.6). Catalysed by nucleoside-diphosphate kinase: ndk.

[Reaction sequence 3]
(1) IMP => N6-(1,2-Dicarboxyethyl)-AMP. GTP + IMP + L-Aspartate <=> GDP + Orthophosphate + N6-(1,2-Dicarboxyethyl)-AMP (R01135, EC 6.3.4.4). Catalysed by adenylosuccinate synthase: purA (BN1229_v1_0252).
(2) N6-(1,2-Dicarboxyethyl)-AMP => AMP. N6-(1,2-Dicarboxyethyl)-AMP <=> Fumarate + AMP (R01083, EC 4.3.2.2). Catalysed by adenylosuccinate lyase: purB (BN1229_v1_2900).
(3) AMP <=> ADP. ATP + AMP <=> 2 ADP (R00127, EC 2.7.4.3). Catalysed by adenylate kinase: adk (BN1229_v1_0454).
(4) ADP <=> ATP. ATP + NDP <=> ADP + Nucleoside triphosphate (R00331, EC 2.7.4.6). Catalysed by nucleoside-diphosphate kinase: ndk.

[Reaction sequence 4]
(1) ADP => dADP. dADP + Thioredoxin disulfide + H2O <=> Thioredoxin + ADP (R02017, EC 1.17.4.1). Catalysed by ribonucleoside-diphosphate reductase alpha chain: BN1229_v1_1594, nrdJ (BN1229_v1_3355).
(2) dADP <=> dATP. ATP + dADP <=> ADP + dATP (R01137, EC 2.7.4.6). Catalysed by nucleoside-diphosphate kinase: ndk.
(3) New starting compound: GDP => dGDP. dGDP + Thioredoxin disulfide + H2O <=> GDP + Thioredoxin (R02019, EC 1.17.4.1). Catalysed by ribonucleoside-diphosphate reductase alpha chain: BN1229_v1_1594, nrdJ.
(4) dGDP <=> dGTP. ATP + dGDP <=> ADP + dGTP (R01857, EC 2.7.4.6). Catalysed by nucleoside-diphosphate kinase: ndk.
(5) New starting compound: CDP => dCDP. dCDP + Thioredoxin disulfide + H2O <=> Thioredoxin + CDP (R02024, EC 1.17.4.1). Catalysed by ribonucleoside-diphosphate reductase alpha chain: BN1229_v1_1594, nrdJ.
(6) dCDP <=> dCTP. ATP + dCDP <=> ADP + dCTP (R02326, EC 2.7.4.6). Catalysed by nucleoside-diphosphate kinase: ndk.
(7) New starting compound: UDP <=> dUDP. dUDP + Thioredoxin disulfide + H2O <=> Thioredoxin + UDP (R02018, EC 1.17.4.1). Catalysed by ribonucleoside-diphosphate reductase alpha chain: BN1229_v1_1594, nrdJ.
(8) dUDP <=> dUTP. ATP + dUDP <=> ADP + dUTP (R02331, EC 2.7.4.6). Catalysed by nucleoside-diphosphate kinase: ndk.

[Reaction sequence 5]
(1) UDP <=> dUDP. Reaction R02018 (BN1229_v1_1594, nrdJ), as in step 7 of reaction sequence 4.
(2) dUDP <=> dUTP. Reaction R02331 (ndk), as in step 8 of reaction sequence 4.
(3) dUTP => dUMP. dUTP + H2O <=> dUMP + Diphosphate (R02100, EC 3.6.1.23). Catalysed by dUTP diphosphatase: BN1229_v1_1204.
(4) dUMP => dTMP. dUMP + 5,10-Methylenetetrahydrofolate <=> Dihydrofolate + dTMP (R02101, EC 2.1.1.45). Catalysed by thymidylate synthase: thyA (BN1229_v1_4021).
(5) dTMP => dTDP. ATP + dTMP <=> ADP + dTDP (R02094, EC 2.7.4.9). Catalysed by dTMP kinase: tmk (BN1229_v1_2752).
(6) dTDP <=> dTTP. ATP + dTDP <=> ADP + dTTP (R02093, EC 2.7.4.6). Catalysed by nucleoside-diphosphate kinase: ndk.

[Reaction sequence 6 (genes listed for only part of it)]
(1) AMP => IMP. Reaction R00181. No gene is listed for this step.
(2) IMP => Inosine. IMP + H2O <=> Inosine + Orthophosphate (R01126, EC 3.1.3.5). Catalysed by 5'/3'-nucleotidase: surE (BN1229_v1_3311).
(3) From the substrate of step 1: AMP => Adenosine. AMP + H2O <=> Adenosine + Orthophosphate (R00183, EC 3.1.3.5). Catalysed by 5'/3'-nucleotidase: surE.
(4) Adenosine => Inosine. Adenosine + H2O <=> Inosine + Ammonia (R01560, EC 3.5.4.4). Catalysed by purine-nucleoside/S-methyl-5'-thioadenosine phosphorylase / adenosine deaminase: BN1229_v1_3482.
(5) Inosine <=> Hypoxanthine. Inosine + Orthophosphate <=> Hypoxanthine + alpha-D-Ribose 1-phosphate (R01863, EC 2.4.2.1). Catalysed by purine-nucleoside/S-methyl-5'-thioadenosine phosphorylase / adenosine deaminase: BN1229_v1_3482.
(6) Hypoxanthine => Xanthine. Reaction R01768 or R01769. No gene is listed for this step.
(7) Xanthine => Urate. Reaction R02103 or R02107. No gene is listed for this step.

[Reaction sequence 7 (genes listed for only part of it)]
(1) GMP => Guanosine. GMP + H2O <=> Guanosine + Orthophosphate (R01227, EC 3.1.3.5). Catalysed by 5'/3'-nucleotidase: surE.
(2) Guanosine <=> Guanine. Guanosine + Orthophosphate <=> Guanine + alpha-D-Ribose 1-phosphate (R02147, EC 2.4.2.1). Catalysed by purine-nucleoside/S-methyl-5'-thioadenosine phosphorylase / adenosine deaminase: BN1229_v1_3482.
(3) Guanine => Xanthine. Guanine + H2O <=> Xanthine + Ammonia (R01676, EC 3.5.4.3). Catalysed by guanine deaminase: guaD (BN1229_v1_1217).
(4) Xanthine => Urate. Reaction R02103 or R02107. No gene is listed for this step.

[Further reactions]
AMP => Adenine. AMP + H2O <=> Adenine + D-Ribose 5-phosphate (R00182, EC 3.2.2.4). Catalysed by AMP nucleosidase: amn (BN1229_v1_0986).
Adenine <=> AMP. AMP + Diphosphate <=> Adenine + 5-Phospho-alpha-D-ribose 1-diphosphate (R00190, EC 2.4.2.7). Catalysed by adenine phosphoribosyltransferase: apt (BN1229_v1_3502).
Hypoxanthine => IMP. IMP + Diphosphate <=> Hypoxanthine + 5-Phospho-alpha-D-ribose 1-diphosphate (R01132, EC 2.4.2.8). Catalysed by hypoxanthine phosphoribosyltransferase: BN1229_v1_1600.
dGTP => Deoxyguanosine. dGTP + H2O <=> Deoxyguanosine + Triphosphate (R01856, EC 3.1.5.1). Catalysed by dGTPase: BN1229_v1_3323.
dGMP => Deoxyguanosine. dGMP + H2O <=> Deoxyguanosine + Orthophosphate (R01968, EC 3.1.3.5, 3.1.3.89). Catalysed by 5'/3'-nucleotidase: surE; 5'-nucleotidase: BN1229_v1_0123.
Guanine => GMP. GMP + Diphosphate <=> Guanine + 5-Phospho-alpha-D-ribose 1-diphosphate (R01229, EC 2.4.2.8). Catalysed by hypoxanthine phosphoribosyltransferase: BN1229_v1_1600.
dGMP <=> dGDP. ATP + dGMP <=> ADP + dGDP (R02090, EC 2.7.4.8). Catalysed by guanylate kinase: gmk.
UMP => Uridine. UMP + H2O <=> Uridine + Orthophosphate (R00963, EC 3.1.3.5). Catalysed by 5'/3'-nucleotidase: surE.
CMP => Cytidine. CMP + H2O <=> Cytidine + Orthophosphate (R00511, EC 3.1.3.5). Catalysed by 5'/3'-nucleotidase: surE.
CMP <=> CDP. ATP + CMP <=> ADP + CDP (R00512, EC 2.7.4.25). Catalysed by CMP/dCMP kinase: cmk (BN1229_v1_1730).
dUMP => dUDP. ATP + dUMP <=> ADP + dUDP (R02098, EC 2.7.4.9). Catalysed by dTMP kinase: tmk.
dUMP => Deoxyuridine. dUMP + H2O <=> Deoxyuridine + Orthophosphate (R02102, EC 3.1.3.5, 3.1.3.89). Catalysed by 5'/3'-nucleotidase: surE; 5'-nucleotidase: BN1229_v1_0123.
dCMP => Deoxycytidine. dCMP + H2O <=> Deoxycytidine + Orthophosphate (R01664, EC 3.1.3.5, 3.1.3.89). Catalysed by 5'/3'-nucleotidase: surE; 5'-nucleotidase: BN1229_v1_0123.
dCMP <=> dCDP. ATP + dCMP <=> ADP + dCDP (R01665, EC 2.7.4.25). Catalysed by CMP/dCMP kinase: cmk.
dCTP => dUTP. dCTP + H2O <=> dUTP + Ammonia (R02325, EC 3.5.4.13). Catalysed by dCTP deaminase: BN1229_v1_1330.
dTMP => Thymidine. dTMP + H2O <=> Thymidine + Orthophosphate (R01569, EC 3.1.3.5, 3.1.3.89). Catalysed by 5'/3'-nucleotidase: surE; 5'-nucleotidase: BN1229_v1_0123.
dTTP => dTMP. dTTP + H2O <=> dTMP + Diphosphate (R11323, EC 3.6.1.9, 3.6.1.-). Catalysed by nucleoside triphosphate diphosphatase: mazG (BN1229_v1_2788); nucleoside triphosphate pyrophosphatase: BN1229_v1_1065, BN1229_v1_1982.
Adenosine <=> Adenine. Adenosine + Orthophosphate <=> Adenine + alpha-D-Ribose 1-phosphate (R01561, EC 2.4.2.1). Catalysed by purine-nucleoside/S-methyl-5'-thioadenosine phosphorylase / adenosine deaminase: BN1229_v1_3482.
Xanthine => Xanthosine 5'-phosphate. Xanthosine 5'-phosphate + Diphosphate <=> Xanthine + 5-Phospho-alpha-D-ribose 1-diphosphate (R02142, EC 2.4.2.8). Catalysed by hypoxanthine phosphoribosyltransferase: BN1229_v1_1600.
Xanthosine 5'-phosphate => Xanthosine. Xanthosine 5'-phosphate + H2O <=> Xanthosine + Orthophosphate (R02719, EC 3.1.3.5). Catalysed by 5'/3'-nucleotidase: surE.
ATP => AMP. ATP + H2O <=> AMP + Diphosphate (R00087, EC 3.6.1.9). Catalysed by nucleoside triphosphate diphosphatase: mazG.
GTP => GMP. GTP + H2O <=> GMP + Diphosphate (R00426, EC 3.6.1.9). Catalysed by nucleoside triphosphate diphosphatase: mazG.
UTP => UMP. UTP + H2O <=> UMP + Diphosphate (R00662, EC 3.6.1.9, 3.6.1.-). Catalysed by nucleoside triphosphate diphosphatase: mazG; nucleoside triphosphate pyrophosphatase: BN1229_v1_1065, BN1229_v1_1982.
CTP => CMP. CTP + H2O <=> CMP + Diphosphate (R00515, EC 3.6.1.9, 3.6.1.-). Catalysed by nucleoside triphosphate diphosphatase: mazG; nucleoside triphosphate pyrophosphatase: BN1229_v1_1065, BN1229_v1_1982.
XTP => Xanthosine 5'-phosphate. XTP + H2O <=> Xanthosine 5'-phosphate + Diphosphate (R02720, EC 3.6.1.66). Catalysed by XTP/dITP diphosphohydrolase: BN1229_v1_0856.
dIDP <=> dITP. ATP + dIDP <=> ADP + dITP (R03530, EC 2.7.4.6). Catalysed by nucleoside-diphosphate kinase: ndk.
dITP => 2'-Deoxyinosine 5'-phosphate. dITP + H2O <=> 2'-Deoxyinosine 5'-phosphate + Diphosphate (R03531, EC 3.6.1.66). Catalysed by XTP/dITP diphosphohydrolase: BN1229_v1_0856.
2'-Deoxyinosine 5'-phosphate => Deoxyinosine. 2'-Deoxyinosine 5'-phosphate + H2O <=> Deoxyinosine + Orthophosphate (R12958, EC 3.1.3.5, 3.1.3.89). Catalysed by 5'/3'-nucleotidase: surE; 5'-nucleotidase: BN1229_v1_0123.
IDP <=> ITP. ATP + IDP <=> ADP + ITP (R00722, EC 2.7.4.6). Catalysed by nucleoside-diphosphate kinase: ndk.
dAMP <=> dADP. ATP + dAMP <=> ADP + dADP (R01547, EC 2.7.4.3). Catalysed by adenylate kinase: adk.
dAMP => Deoxyadenosine. dAMP + H2O <=> Deoxyadenosine + Orthophosphate (R02088, EC 3.1.3.5, 3.1.3.89). Catalysed by 5'/3'-nucleotidase: surE; 5'-nucleotidase: BN1229_v1_0123.

Name of this pathway: Nucleotide metabolism - Candidatus Filomicrobium marinum W
KEGG pathway fil01232
Class: Pathway map

[Modules complete in this genome]
Adenine ribonucleotide biosynthesis, IMP => ADP,ATP (M00049)
Guanine ribonucleotide biosynthesis, IMP => GDP,GTP (M00050)
Pyrimidine ribonucleotide biosynthesis, UMP => UDP/UTP,CDP/CTP (M00052)
